SRR9205627.asm1 (Gibbons-Lab/2021_microbiome_course_data): Valine, leucine, and isoleucine metabolism
Organism: an organism or community that the file does not name
21 reactions and 21 genes.
The model file names no subsystems; reactions are grouped by the subsystem or pathway that their identifiers have in BiGG, VMH, KEGG or MetaCyc, so a group may be only a fragment of its pathway.

1. Dihydroxy-acid dehydratase (2,3-dihydroxy-3-methylbutanoate), EC 4.2.1.9
   (R)-2,3-Dihydroxy-3-methylbutanoate -> 3-Methyl-2-oxobutanoate + H2O  (cytosol)
   Genes: k141_75_244

2. 2-isopropylmalate synthase, EC 2.3.3.13
   3-Methyl-2-oxobutanoate + Acetyl-CoA + H2O -> 3-Carboxy-3-hydroxy-4-methylpentanoate + CoA + H+  (cytosol)
   Genes: k141_73_55 or k141_73_58

3. 2-isopropylmalate hydratase, EC 4.2.1.33
   2-Isopropylmaleate + H2O <-> 3-Carboxy-3-hydroxy-4-methylpentanoate  (cytosol)
   Genes: k141_73_56 or k141_73_57 or (k141_73_56 and k141_73_57)

4. Valine transaminase, EC 2.6.1.42, 2.6.1.6
   2-Oxoglutarate + L-Valine <-> 3-Methyl-2-oxobutanoate + L-Glutamate  (cytosol)
   Genes: k141_109_29 or k141_49_59

5. Valine-pyruvate aminotransferase, EC 2.6.1.66
   3-Methyl-2-oxobutanoate + L-Alanine <-> Pyruvate + L-Valine  (cytosol)
   Genes: k141_127_32

6. 2-aceto-2-hydroxybutanoate synthase, EC 2.2.1.6
   2-Oxobutanoate + H+ + Pyruvate -> (S)-2-Aceto-2-hydroxybutanoate + CO2  (cytosol)
   Genes: k141_58_48 or k141_73_18 or k141_75_243 or k141_96_21 or (k141_58_48 and k141_73_18) or (k141_58_48 and k141_75_243)

7. Ketol-acid reductoisomerase (2-Acetolactate), EC 1.1.1.86
   (S)-2-Aceto-2-hydroxybutanoate + H+ + NADPH <-> (R)-2,3-Dihydroxy-3-methylpentanoate + NADP+  (cytosol)
   Genes: k141_75_240

8. Dihydroxy-acid dehydratase (2,3-dihydroxy-3-methylpentanoate), EC 4.2.1.9
   (R)-2,3-Dihydroxy-3-methylpentanoate -> (S)-3-Methyl-2-oxopentanoate + H2O  (cytosol)
   Genes: k141_75_244

9. Isoleucine transaminase, EC 2.6.1.42
   2-Oxoglutarate + L-Isoleucine <-> (S)-3-Methyl-2-oxopentanoate + L-Glutamate  (cytosol)
   Genes: k141_49_59

10. Leucine transaminase, EC 2.6.1.42, 2.6.1.6, 2.6.1.67
   2-Oxoglutarate + L-Leucine <-> 4-Methyl-2-oxopentanoate + L-Glutamate  (cytosol)
   Genes: k141_49_59

11. Leucine transaminase (irreversible), EC 2.6.1.42, 2.6.1.6, 2.6.1.67
   4-Methyl-2-oxopentanoate + L-Glutamate -> 2-Oxoglutarate + L-Leucine  (cytosol)
   Genes: k141_49_101

12. Acetolactate synthase, EC 2.2.1.6
   H+ + 2 Pyruvate -> (S)-2-Acetolactate + CO2  (cytosol)
   Genes: k141_58_48 or k141_73_18 or k141_75_243 or k141_96_21 or (k141_58_48 and k141_73_18) or (k141_58_48 and k141_75_243)

13. Ketol-acid reductoisomerase (2,3-dihydroxy-3-methylbutanoate), EC 1.1.1.383, 1.1.1.86
   (R)-2,3-Dihydroxy-3-methylbutanoate + NADP+ <-> (S)-2-Acetolactate + H+ + NADPH  (cytosol)
   Genes: k141_75_240

14. IBHH
   2 methylbutyraldehyde + NADH <-> H+ + Isobutanol + NAD+  (cytosol)
   Genes: k141_3_89

15. 3-isopropylmalate dehydrogenase, EC 1.1.1.85
   3-Carboxy-2-hydroxy-4-methylpentanoate + NAD+ -> 3-Carboxy-4-methyl-2-oxopentanoate + H+ + NADH  (cytosol)
   Genes: k141_73_54 or k141_75_237

16. 2-Oxo-4-methyl-3-carboxypentanoate decarboxylation, EC 1.1.1.85
   3-Carboxy-4-methyl-2-oxopentanoate + H+ -> 4-Methyl-2-oxopentanoate + CO2  (cytosol)
   Genes: k141_73_54 or k141_75_237 (can also be spontaneous)

17. 3-isopropylmalate dehydratase, EC 4.2.1.33
   3-Carboxy-2-hydroxy-4-methylpentanoate <-> 2-Isopropylmaleate + H2O  (cytosol)
   Genes: k141_73_56 or k141_73_57 or (k141_73_56 and k141_73_57)

18. Isovaleryl CoA synthetase
   3-Methylbutanoic acid + ATP + CoA -> AMP + Isovaleryl-CoA + Diphosphate  (cytosol)
   Genes: k141_26_23

19. MB2CFO
   FAD + 2-methylbutanoyl-CoA -> Trans-2-Methylbut-2-enoyl-CoA + FADH2 + 4 H+  (cytosol)
   Genes: k141_73_3

20. L-threonine deaminase, EC 4.3.1.19
   L-Threonine -> 2-Oxobutanoate + Ammonium  (cytosol)
   Genes: k141_16_48 or k141_23_20 or k141_75_243

21. Isoleucine biosynthesi step i
   2-Oxobutanoate + Hydroxy ethyl Thiamin diphosphate -> (S)-2-Aceto-2-hydroxybutanoate + Thiamine diphosphate  (cytosol)
   Genes: k141_75_243

Genes: k141_58_48, k141_73_18, k141_75_243, k141_96_21, k141_75_244, k141_3_89, k141_49_59, k141_73_54, k141_75_237, k141_73_56, k141_73_57, k141_73_55, k141_73_58, k141_26_23, k141_75_240, k141_49_101, k141_73_3, k141_16_48, k141_23_20, k141_109_29, k141_127_32